A KEGG organism pathway
Organism: Vibrio sp. VB16 (Prokaryotes > Bacteria > other Gammaproteobacteria > Vibrio)
The steps and any description are KEGG's general ones. This genome's genes are matched to them by orthology.
Only part of this genome's gene assignments is listed here.

Interactions and regulation (reference wiring, genes placed by orthology):
Key: -> activation, -| inhibition, => induced expression, =| repressed expression, --- binding, -+- dissociation, ..> indirect effect, -/- lost interaction, ... state change.
lpxA -> KDO2-lipid A

Genes:
lpxA (IUZ65_003880): UDP-N-acetylglucosamine acyltransferase [K00677; EC 2.3.1.129]

Name of this pathway: Cationic antimicrobial peptide (CAMP) resistance - Vibrio sp. VB16
KEGG pathway viv01503
Class: Human Diseases > Drug resistance: antimicrobial
